Lipopolysaccharide Biosynthesis / Recycling in Zymomonas mobilis subsp. mobilis ZM4 = ATCC 31821
Subsystem of iZM4_478 (danlab-uw/zmRBA), a genome-scale metabolic model of Zymomonas mobilis subsp. mobilis ZM4 = ATCC 31821. It holds 3 reactions and 7 genes.

1. KDO(2)-lipid IV A transport via ABC system (periplasm to extracellular)
   ATP [cytoplasm] + H2O [cytoplasm] + KDO(2)-lipid IV(A) [periplasm] -> ADP [cytoplasm] + H+ [cytoplasm] + KDO(2)-lipid IV(A) [extracellular] + Phosphate [cytoplasm]
   Genes: ZMO0276 and ZMO0275 and ZMO0277 and ZMO1393 and ZMO1394

2. 3-deoxy-manno-octulosonate cytidylyltransferase, EC 2.7.7.38
   CTP + 3-Deoxy-D-manno-2-octulosonate -> CMP-3-deoxy-D-manno-octulosonate + Diphosphate  (cytoplasm)
   Genes: ZMO1489

3. 3-deoxy -D-manno-octulosonic -acid 8-phosphate synthase, EC 4.1.2.16
   D-Arabinose 5-phosphate + H2O + Phosphoenolpyruvate -> 3-Deoxy-D-manno-octulosonate 8-phosphate + Phosphate  (cytoplasm)
   Genes: ZMO1488